One subsystem of panAcinetobacter_lwoffii (opencobra/cobratoolbox), a genome-scale metabolic model of Acinetobacter lwoffii WJ10621: 9 reactions and 10 genes.

1. glutamate racemase, EC 5.1.1.3
   D-Glutamate ⇌ L-glutamate  (cytosol)
   Genes: 1046625.3.peg.1360

2. 4-aminobutyrate transaminase
   4-Aminobutanoate + 2-Oxoglutarate ⇌ L-glutamate + Succinic semialdehyde  (cytosol)
   Genes: g.23426.CDS.1522

3. Glutamine Synthetase, EC 6.3.1.2
   ATP + L-glutamate + Ammonium → ADP + L-glutamine + H+ + phosphate  (cytosol)
   Genes: 1046625.3.peg.2552

4. glutaminase, EC 1.4.1.13, 1.4.7.1, 3.5.1.2
   L-glutamine + H2O → L-glutamate + Ammonium  (cytosol)
   Genes: g.23426.CDS.2279

5. glutamate dehydrogenase (NADP), EC 1.4.1.13, 1.4.1.3, 1.4.1.4
   L-glutamate + H2O + NADP+ ⇌ 2-Oxoglutarate + H+ + NADPH + Ammonium  (cytosol)
   Genes: 1046625.3.peg.2034

6. L-Glutamate:NADP+ oxidoreductase (transaminating)
   2 L-glutamate + NADP+ ⇌ 2-Oxoglutarate + L-glutamine + H+ + NADPH  (cytosol)
   Genes: g.23426.CDS.2141 and g.23426.CDS.2237

7. glutamate synthase (NADPH), EC 1.4.1.13
   2-Oxoglutarate + L-glutamine + H+ + NADPH → 2 L-glutamate + NADP+  (cytosol)
   Genes: 1046625.3.peg.2406 or 1046625.3.peg.2407

8. 1-pyrroline-5-carboxylate dehydrogenase, EC 1.2.1.88, 1.5.1.12
   1-Pyrroline-5-carboxylate + 2 H2O + NAD+ → L-glutamate + H+ + NADH  (cytosol)
   Genes: g.23426.CDS.390

9. 1-pyrroline-5-carboxylate dehydrogenase, EC 1.2.1.88, 1.5.1.12
   L-Glutamate 5-semialdehyde + H2O + NAD+ → L-glutamate + 2 H+ + NADH  (cytosol)
   Genes: g.23426.CDS.390

Genes: g.23426.CDS.1522, 1046625.3.peg.2552, 1046625.3.peg.2034, g.23426.CDS.2279, g.23426.CDS.2141, g.23426.CDS.2237, 1046625.3.peg.1360, 1046625.3.peg.2406, 1046625.3.peg.2407, g.23426.CDS.390

Subsystem: Glutamate metabolism